Fructose and mannose metabolism in Bifidobacterium breve JCM 7019
Subsystem of AGORA2 Bifidobacterium breve JCM 7019, a genome-scale metabolic model of Bifidobacterium breve JCM 7019, version 2.01. It holds 11 reactions and 6 genes.

reaction | equation | compartment | EC | gene rule | PMID
FBA2: D-Fructose 1-Phosphate D-Glyceraldehyde-3-Phosphate-Lyase | D-Fructose 1-phosphate <-> Dihydroxyacetone phosphate + D-Glyceraldehyde | cytosol | 4.1.2.13 | B7019_RS00465 | -
FCLPA: L-fuculose 1-phosphate aldolase | L-Fuculose 1-phosphate <-> Dihydroxyacetone phosphate + (S)-lactaldehyde | cytosol | 4.1.2.17 | - | -
FCI: L-fucose isomerase | L-fucose <-> L-fuculose | cytosol | 5.3.1.25 | - | -
FCLK: L-fuculokinase | ATP + L-fuculose -> ADP + L-Fuculose 1-phosphate + H+ | cytosol | 2.7.1.51 | - | -
HEX4: Hexokinase (D-Mannose:ATP) | ATP + D-Mannose -> ADP + H+ + D-Mannose 6-phosphate | cytosol | 2.7.1.1, 2.7.1.7 | - | -
MAN6PI: Mannose-6-Phosphate Isomerase | D-Mannose 6-phosphate <-> D-Fructose 6-phosphate | cytosol | 5.3.1.8 | - | -
F6PE4PL: D-Fructose-6-phosphate D-erythrose-4-phosphate-lyase | D-Fructose 6-phosphate + phosphate -> Acetyl phosphate + D-Erythrose 4-phosphate + H2O | cytosol | 4.1.2.22 | B7019_RS03830 | -
PMANM: Phosphomannomutase | D-Mannose 1-phosphate <-> D-Mannose 6-phosphate | cytosol | 5.4.2.8 | B7019_RS03600 | -
MANA4: Alpha-galactosidase (EC 3.2.1.22) | H2O + mannotriose (beta-1,4) <-> D-Galactose + Melibiose | cytosol | 3.2.1.22 | B7019_RS09980 or B7019_RS01375 | -
SBTD_D2: D-Sorbitol Dehydrogenase (D-Fructose Producing) | NAD+ + D-glucitol -> D-Fructose + H+ + NADH | cytosol | 1.1.1.14, 1.1.1.15 | B7019_RS08740 | -
HEX7: Hexokinase (D-Fructose:ATP) | ATP + D-Fructose -> ADP + D-Fructose 6-phosphate + H+ | cytosol | 2.7.1.1, 2.7.1.4 | - | -

Genes: B7019_RS03830, B7019_RS00465, B7019_RS09980, B7019_RS01375, B7019_RS03600, B7019_RS08740